AGORA2 Escherichia coli KTE89: Steroid metabolism
Organism: Escherichia coli KTE89
3 reactions and 5 genes.

1. 3alpha,7alpha,24-trihydroxy-5beta-cholestanoyl-CoA oxidoreductase (NAD)
   25(S)-trihydroxycoprostanoyl-CoA + NAD+ <=> 3a,7a-Dihydroxy-5b-24-oxocholestanoyl-CoA + H+ + NADH  (cytosol)
   Genes: A1W9_RS12055 or A1W9_RS04045

2. 11-Deoxycorticosterone ketol-isomerase
   11-deoxycorticosterone <=> 20-Hydroxy-3-oxopregn-4-en-21-al  (cytosol)
   Genes: A1W9_RS09935 or WP_000724161.1

3. Steryl-Sulfatase, EC 3.1.6.2
   3beta-hydroxyandrost-5-en-17-one 3-sulfate(1-) + H2O => 3beta-hydroxyandrost-5-en-17-one + H+ + sulfate  (cytosol)
   Genes: A1W9_RS04920

Genes: A1W9_RS12055, A1W9_RS04045, A1W9_RS09935, WP_000724161.1, A1W9_RS04920